A KEGG organism pathway
Organism: Prochlorococcus marinus MIT 9312 (Prokaryotes > Bacteria > Cyanobacteriota > Prochlorococcus)
Genes are placed on KEGG's reference pathway by orthology. The organism may not use every step.

Interactions and regulation (reference wiring, genes placed by orthology):
- PMT9312_1433 [lpxA] activates KDO2-lipid A.

Genes:
- PMT9312_0616: Cell wall hydrolase/autolysin [K01448; EC 3.5.1.28]
- PMT9312_1433: acyl-[acyl-carrier-protein]--UDP-N-acetylglucosamine O-acyltransferase [K00677; EC 2.3.1.129]

This pathway is Cationic antimicrobial peptide (CAMP) resistance - Prochlorococcus marinus MIT 9312.
KEGG pathway pmi01503
Class: Human Diseases > Drug resistance: antimicrobial
